Riboflavin metabolism in Chloroflexus aurantiacus (strain ATCC 29364 / DSM 637 / Y-400-fl)
Subsystem of Path2Models BMID000000140650, a genome-scale metabolic model of Chloroflexus aurantiacus (strain ATCC 29364 / DSM 637 / Y-400-fl). It holds 11 reactions and 16 genes.
The model assigns no subsystems; reactions are grouped by the KEGG pathway of their KEGG reaction, so a group may be only a fragment of its pathway. Arrows are two-way because the pipeline did not curate directions.

1. ATP:FMN adenylyltransferase, EC 2.7.7.2
   H(+) + ATP + flavin mononucleotide <-> diphosphate(3-) + FAD  (intracellular)
   Genes: Chy400_3200 or MetaCyc_GHIY_3247_MONOMER

2. GTP 7,8-8,9-dihydrolase (diphosphate-forming), EC 3.5.4.25
   3 H2O + GTP <-> 2 H(+) + diphosphate(3-) + formate + 2,5-diamino-4-hydroxy-6-(5-phosphonatoribosylamino)pyrimidine(3-)  (intracellular)
   Genes: Chy400_0386 or Chy400_2372 or MetaCyc_GHIY_390_MONOMER or MetaCyc_GHIY_2406_MONOMER

3. 2,5-Diamino-6-hydroxy-4-(5-phosphoribosylamino)-pyrimidine 2-aminohydrolase, EC 3.5.4.26
   H(+) + H2O + 2,5-diamino-4-hydroxy-6-(5-phosphonatoribosylamino)pyrimidine(3-) <-> NH4(+) + 5-amino-6-(5-phospho-D-ribosylamino)uracil  (intracellular)
   Genes: Chy400_2370 or MetaCyc_GHIY_2404_MONOMER

4. 5-amino-6-(5-phosphoribitylamino)uracil:NADP+ 1'-oxidoreductase, EC 1.1.1.193
   H(+) + 5-amino-6-(5-phospho-D-ribosylamino)uracil + NADPH <-> 5-amino-6-(5-phospho-D-ribitylamino)uracil + NADP(+)  (intracellular)
   Genes: Chy400_0169 or Chy400_2370 or MetaCyc_GHIY_170_MONOMER

5. R07280, EC 3.1.3.-
   5-amino-6-(D-ribitylamino)uracil + phosphate <-> 5-amino-6-(5-phospho-D-ribitylamino)uracil + H2O  (intracellular)

6. D-ribulose 5-phosphate formate-lyase (L-3,4-dihydroxybutan-2-one 4-phosphate-forming), EC 4.1.99.12
   H(+) + 1-deoxy-L-glycero-tetrulose 4-phosphate + formate <-> D-ribulose 5-phosphate(2-)  (intracellular)
   Genes: Chy400_2372 or MetaCyc_GHIY_2406_MONOMER

7. ATP:riboflavin 5'-phosphotransferase, EC 2.7.1.26
   H(+) + flavin mononucleotide + ADP <-> riboflavin + ATP  (intracellular)
   Genes: Chy400_3200 or MetaCyc_GHIY_3247_MONOMER

8. 6,7-Dimethyl-8-(1-D-ribityl)lumazine:6,7-dimethyl-8-(1-D-ribityl)lumazine 2,3-butanediyltransferase, EC 2.5.1.9
   H(+) + riboflavin + 5-amino-6-(D-ribitylamino)uracil <-> H(+) + 2 6,7-dimethyl-8-(1-D-ribityl)lumazine  (intracellular)
   Genes: Chy400_2371 or MetaCyc_GHIY_2405_MONOMER or MetaCyc_GHIY_2407_MONOMER

9. 5-amino-6-(D-ribitylamino)uracil butanedionetransferase, EC 2.5.1.78, 2.5.1.9
   H(+) + 6,7-dimethyl-8-(1-D-ribityl)lumazine + 2 H2O + phosphate <-> H(+) + 1-deoxy-L-glycero-tetrulose 4-phosphate + 5-amino-6-(D-ribitylamino)uracil  (intracellular)
   Genes: Chy400_2373 or MetaCyc_GHIY_2407_MONOMER

10. CTP:riboflavin 5'-phosphotransferase, EC 2.7.1.161
   H(+) + CDP + flavin mononucleotide <-> riboflavin + CTP(3-)  (intracellular)
   Genes: Chy400_3200

11. FMNH2:NAD+ oxidoreductase, EC 1.5.1.-, 1.5.1.29, 1.5.1.39, 1.5.1.41, 1.5.1.42
   2 H(+) + NADH(2-) + flavin mononucleotide <-> FMNH2 + NAD(+)  (intracellular)
   Genes: MetaCyc_GHIY_917_MONOMER or MetaCyc_GHIY_3346_MONOMER